AGORA2 Salmonella enterica subsp enterica serovar Enteritidis str 77 1427: Nucleotide interconversion
Organism: Salmonella enterica subsp enterica serovar Enteritidis str 77 1427
75 reactions and 44 genes.

- 2,3-cyclic UMP(1-) + H2O -> 3-UMP(2-) + H+ in the cytosol. 2,3-Cyclic UMP 3-nucleotidohydrolase (EC 3.1.4.16), encoded by SEEE1427_RS06785. MetaNetX MNXR34.
- 2,3-Cyclic CMP + H2O -> 3-cmp + H+ in the cytosol. 2,3-Cyclic CMP 3-nucleotidohydrolase (EC 3.1.4.16), encoded by SEEE1427_RS06785. MetaNetX MNXR35.
- 2,3-Cyclic AMP + H2O -> 3-AMP(2-) + H+ in the cytosol. 2,3-Cyclic AMP 3-nucleotidohydrolase (EC 3.1.4.16), encoded by SEEE1427_RS06785. MetaNetX MNXR36.
- 2,3-Cyclic GMP + H2O -> 3-GMP + H+ in the cytosol. 2,3-Cyclic GMP 3-nucleotidohydrolase (EC 3.1.4.16), encoded by SEEE1427_RS06785. MetaNetX MNXR37.
- AMP + ATP <-> 2 ADP in the cytosol. Adenylate Kinase (EC 2.7.4.3), encoded by 926034.3.1487_17.peg. Rhea 12976; KEGG R00127; MetaNetX MNXR95450.
- AMP + triphosphate(5-) <-> ADP + Diphosphate in the cytosol. adenylate kinase (Inorganic triphosphate) (EC 2.7.4.3), encoded by SEEE1427_RS10125. MetaNetX MNXR480.
- AMP + GTP <-> ADP + GDP in the cytosol. Adentylate Kinase (GTP) (EC 2.7.4.10, 2.7.4.4), encoded by 926034.3.1487_17.peg. MetaNetX MNXR95452.
- ATP -> 3,5-cyclic AMP(1-) + Diphosphate in the cytosol. Adenylate Cyclase (EC 4.6.1.1), encoded by (SEEE1427_RS04520 or SEEE1427_RS00900) or (SEEE1427_RS00900 or SEEE1427_RS04520). Rhea 15392; KEGG R00089; MetaNetX MNXR95444.
- ADPribose + H2O -> AMP + 2 H+ + alpha-D-Ribose 5-phosphate in the cytosol. ADPribose Diphosphatase (EC 3.6.1.13), encoded by SEEE1427_RS00815. MetaNetX MNXR95480.
- AMP + H2O -> Adenine + alpha-D-Ribose 5-phosphate in the cytosol. AMP nucleosidase (EC 3.2.2.4), encoded by SEEE1427_RS17910. MetaNetX MNXR68363.
- Adenosine + phosphate <-> Adenine + alpha-D-Ribose 1-phosphate in the cytosol. Purine-Nucleoside Phosphorylase (Adenosine) (EC 2.4.2.1), encoded by SEEE1427_RS07600 or SEEE1427_RS19980. Rhea 27645; KEGG R01561; MetaNetX MNXR103343.
- phosphate + xanthosine <-> alpha-D-Ribose 1-phosphate + Xanthine in the cytosol. Purine-Nucleoside Phosphorylase (Xanthosine) (EC 2.4.2.-, 2.4.2.1), encoded by SEEE1427_RS07600 or SEEE1427_RS19980. Rhea 27641; KEGG R02297; MetaNetX MNXR103349.
- P(1),P(4)-bis(5-adenosyl) tetraphosphate(4-) + H2O -> 2 ADP + 2 H+ in the cytosol. Ap4A hydrolase (EC 3.6.1.41), encoded by SEEE1427_RS08185. MetaNetX MNXR734.
- H2O + adenosine 3,5-bismonophosphate(4-) -> AMP + phosphate in the cytosol. 3, 5-Bisphosphate Nucleotidase (EC 3.1.3.7, 3.1.3.97), encoded by SEEE1427_RS06790. Rhea 10043; KEGG R00188; MetaNetX MNXR96321.
- ATP + Cytidine -> ADP + CMP + H+ in the cytosol. ATPcytidine 5-Phosphotransferase (EC 2.7.1.213, 2.7.1.48), encoded by SEEE1427_RS18495. Rhea 24677; KEGG R00513; MetaNetX MNXR97041.
- Cytidine + GTP -> CMP + GDP + H+ in the cytosol. cytidine kinase (GTP) (EC 2.7.1.213, 2.7.1.48), encoded by SEEE1427_RS18495. Rhea 28165; KEGG R00517; MetaNetX MNXR97042.
- ATP + CMP <-> ADP + CDP in the cytosol. Cytidylate Kinase (CMP) (EC 2.7.4.14, 2.7.4.25), encoded by SEEE1427_RS12315. Rhea 11603; KEGG R00512; MetaNetX MNXR97047.
- AMP + CTP <-> ADP + CDP in the cytosol. adenylate kinase (CTP), encoded by 926034.3.1487_17.peg.
- ATP + CDP <-> ADP + CTP in the cytosol. Nucleoside-Diphosphate Kinase (ATP:CDP) (EC 2.7.4.6), encoded by SEEE1427_RS20500. Rhea 25240; KEGG R00570; MetaNetX MNXR101936.
- CTP + H2O + H+ -> Ammonium + UTP in the cytosol. dCTP deaminase (EC 3.5.4.13), encoded by SEEE1427_RS18490. MetaNetX MNXR82167.
- ATP + Ammonium + UTP -> ADP + CTP + 2 H+ + phosphate in the cytosol. CTP Synthase (NH3) (EC 6.3.4.2), encoded by SEEE1427_RS22225. Rhea 16600; KEGG R00571; MetaNetX MNXR96944.
- CTP + Reduced thioredoxin -> dCTP + H2O + Oxidized thioredoxin in the cytosol. ribonucleoside-triphosphate reductase (CTP) (EC 1.17.4.2), encoded by SEEE1427_RS06930. KEGG R02022; MetaNetX MNXR104076.
- AMP + dCTP <-> ADP + dCDP in the cytosol. adenylate kinase (dCTP), encoded by 926034.3.1487_17.peg.
- ATP + dCMP <-> ADP + dCDP in the cytosol. Cytidylate Kinase (dCMP) (EC 2.7.4.13, 2.7.4.14, 2.7.4.25), encoded by SEEE1427_RS12315. Rhea 25097; KEGG R01665; MetaNetX MNXR97053.
- ATP + dCDP <-> ADP + dCTP in the cytosol. Nucleoside-Diphosphate Kinase (ATP:dCDP) (EC 2.7.4.6), encoded by SEEE1427_RS20500. Rhea 27681; KEGG R02326; MetaNetX MNXR101939.
- dCTP + H2O + H+ -> dUTP + Ammonium in the cytosol. dCTP deaminase (EC 3.5.4.13), encoded by SEEE1427_RS18490. Rhea 22683; KEGG R02325; MetaNetX MNXR97201.
- AMP + dUTP <-> ADP + dUDP in the cytosol. adenylate kinase (dUTP), encoded by 926034.3.1487_17.peg.
- ATP + dUDP <-> ADP + dUTP in the cytosol. Nucleoside-Diphosphate Kinase (ATP:dUDP) (EC 2.7.4.6), encoded by SEEE1427_RS20500. Rhea 28585; KEGG R02331; MetaNetX MNXR101938.
- Cytidine + UTP -> CMP + H+ + UDP in the cytosol. UTPcytidine 5-phosphotransferase (EC 2.7.1.48), encoded by SEEE1427_RS18495. MetaNetX MNXR73672.
- ATP + UDP <-> ADP + UTP in the cytosol. Nucleoside-Diphosphate Kinase (ATP:UDP) (EC 2.7.4.6), encoded by 926034.3.3216_16.peg. Rhea 25101; KEGG R00156; MetaNetX MNXR101935.
- Reduced thioredoxin + UTP -> dUTP + H2O + Oxidized thioredoxin in the cytosol. ribonucleoside-triphosphate reductase (UTP) (EC 1.17.4.2), encoded by SEEE1427_RS06930. KEGG R02023; MetaNetX MNXR104079.
- AMP + UTP <-> ADP + UDP in the cytosol. Uridine triphosphate:AMP phosphotransferase (EC 2.7.4.10), encoded by 926034.3.1487_17.peg. MetaNetX MNXR73615.
- CDP + Reduced thioredoxin -> dCDP + H2O + Oxidized thioredoxin in the cytosol. Ribonucleoside-Diphosphate Reductase (CDP) (EC 1.17.4.1), encoded by SEEE1427_RS19220 or (SEEE1427_RS21500 and SEEE1427_RS21490 and SEEE1427_RS21495) or SEEE1427_RS19215. KEGG R02024; MetaNetX MNXR104064.
- ATP + dGMP <-> ADP + dGDP in the cytosol. Deoxyguanylate Kinase (dGMP:ATP) (EC 2.7.4.12, 2.7.4.13, 2.7.4.8), encoded by SEEE1427_RS03590. Rhea 12700; KEGG R02090; MetaNetX MNXR97320.
- AMP + dGTP <-> ADP + dGDP in the cytosol. adenylate kinase (dGTP), encoded by 926034.3.1487_17.peg.
- ATP + dGDP <-> ADP + dGTP in the cytosol. Nucleoside-Diphosphate Kinase (ATP:dGDP) (EC 2.7.4.6), encoded by SEEE1427_RS20500. Rhea 27693; KEGG R01857; MetaNetX MNXR96118.
- ATP + Deoxyuridine -> ADP + dUMP + H+ in the cytosol. Deoxyuridine Kinase (ATP:Deoxyuridine) (EC 2.7.1.145, 2.7.1.21), encoded by SEEE1427_RS14395. Rhea 28209; KEGG R02099; MetaNetX MNXR97817.
- dUMP + 5,10-Methylenetetrahydrofolate -> 7,8-Dihydrofolate + dTMP in the cytosol. Thymidylate Synthase (EC 2.1.1.45), encoded by 926034.3.4525_20.peg. KEGG R02101; MetaNetX MNXR104889.
- ATP + dTMP -> ADP + dTDP in the cytosol. DTMP Kinase (EC 2.7.4.12, 2.7.4.13, 2.7.4.9), encoded by SEEE1427_RS17350. Rhea 13520; KEGG R02094; MetaNetX MNXR97804.
- AMP + dTTP <-> ADP + dTDP in the cytosol. adenylate kinase (dTTP), encoded by 926034.3.1487_17.peg.
- ATP + dTDP <-> ADP + dTTP in the cytosol. Nucleoside-Diphosphate Kinase (ATP:dTDP) (EC 2.7.4.6), encoded by SEEE1427_RS20500. Rhea 27685; KEGG R02093; MetaNetX MNXR101937.
- Deoxyuridine + phosphate <-> 2-Deoxy-D-ribose 1-phosphate + uracil in the cytosol. Deoxyuridine Phosphorylase (EC 2.4.2.1, 2.4.2.2, 2.4.2.3, 2.4.2.4), encoded by SEEE1427_RS07600. Rhea 22827; KEGG R02484; MetaNetX MNXR97818.
- Guanosine 3-diphosphate 5-triphosphate + H2O -> H+ + phosphate + Guanosine 3,5-bis(diphosphate) in the cytosol. guanosine-5-triphosphate,3-diphosphate diphosphatase (EC 3.6.1.40), encoded by SEEE1427_RS04395. MetaNetX MNXR69191.
- H2O + Guanosine 3,5-bis(diphosphate) -> GDP + Diphosphate in the cytosol. guanosine-3,5-bis(diphosphate) 3-diphosphatase (EC 3.1.7.2), encoded by SEEE1427_RS22270 or SEEE1427_RS03600. MetaNetX MNXR69771.
- H2O + Inosine -> Hypoxanthine + D-ribose in the cytosol. Inosine hydrolase (EC 3.2.2.8), encoded by SEEE1427_RS07995. MetaNetX MNXR69281.
- ATP + GDP <-> ADP + GTP in the cytosol. Nucleoside-Diphosphate Kinase (ATP:GDP) (EC 2.7.4.6), encoded by SEEE1427_RS20500. Rhea 27689; KEGG R00330; MetaNetX MNXR96119.
- dAMP(2-) + H2O -> 2-deoxyadenosine + phosphate in the cytosol. 5-Nucleotidase (dAMP) (EC 3.1.3.5, 3.1.3.89), encoded by SEEE1427_RS10155 or SEEE1427_RS05345 or SEEE1427_RS23510 or SEEE1427_RS07900. Rhea 29374; KEGG R02088; MetaNetX MNXR102036.
- 2-deoxyadenosine + H2O + H+ -> Deoxyinosine + Ammonium in the cytosol. Deoxyadenosine Deaminase (EC 3.5.4.4), encoded by SEEE1427_RS15960. Rhea 28193; KEGG R02556; MetaNetX MNXR97076.
- AMP + H2O -> Adenosine + phosphate in the cytosol. 5-Nucleotidase (AMP) (EC 3.1.3.5), encoded by SEEE1427_RS10155 or SEEE1427_RS23510 or SEEE1427_RS05345 or SEEE1427_RS07900. Rhea 29378; KEGG R00183; MetaNetX MNXR102037.
- dGMP + H2O -> Deoxyguanosine + phosphate in the cytosol. 5-Nucleotidase (dGMP) (EC 3.1.3.5, 3.1.3.89), encoded by SEEE1427_RS05345 or SEEE1427_RS23510 or SEEE1427_RS10155 or SEEE1427_RS07900. Rhea 29382; KEGG R01968; MetaNetX MNXR102038.
- ADP + Reduced thioredoxin -> dADP + H2O + Oxidized thioredoxin in the cytosol. Ribonucleoside-Diphosphate Reductase (ADP) (EC 1.17.4.1), encoded by SEEE1427_RS19220 or (SEEE1427_RS21495 and SEEE1427_RS21490 and SEEE1427_RS21500) or SEEE1427_RS19215. KEGG R02017; MetaNetX MNXR104060.
- AMP + dATP <-> ADP + dADP in the cytosol. adenylate kinase (dATP), encoded by 926034.3.1487_17.peg.
- dATP + GMP <-> dADP + GDP in the cytosol. guanylate kinase (GMPdATP) (EC 2.7.4.8), encoded by SEEE1427_RS03590. MetaNetX MNXR69139.
- ATP + dADP <-> ADP + dATP in the cytosol. Nucleoside-Diphosphate Kinase (ATP:dADP) (EC 2.7.4.6), encoded by SEEE1427_RS20500. Rhea 27677; KEGG R01137; MetaNetX MNXR101940.
- ATP + dAMP(2-) <-> ADP + dADP in the cytosol. ATP:AMP Phosphotransferase Ec:2.7.4.11, encoded by SEEE1427_RS10125. MetaNetX MNXR68634.
- GDP + Reduced thioredoxin -> dGDP + H2O + Oxidized thioredoxin in the cytosol. Ribonucleoside-Diphosphate Reductase (GDP) (EC 1.17.4.1), encoded by SEEE1427_RS19220 or (SEEE1427_RS21500 and SEEE1427_RS21490 and SEEE1427_RS21495) or SEEE1427_RS19215. KEGG R02019; MetaNetX MNXR104062.
- Reduced thioredoxin + UDP -> dUDP + H2O + Oxidized thioredoxin in the cytosol. Ribonucleoside-Diphosphate Reductase (UDP) (EC 1.17.4.1), encoded by SEEE1427_RS19220 or (SEEE1427_RS21500 and SEEE1427_RS21490 and SEEE1427_RS21495) or SEEE1427_RS19215. KEGG R02018; MetaNetX MNXR104066.
- ATP + Reduced thioredoxin -> dATP + H2O + Oxidized thioredoxin in the cytosol. ribonucleoside-triphosphate reductase (ATP) (EC 1.17.4.2), encoded by SEEE1427_RS06930. KEGG R02014; MetaNetX MNXR104070.
- GTP + Reduced thioredoxin -> dGTP + H2O + Oxidized thioredoxin in the cytosol. ribonucleoside-triphosphate reductase (GTP) (EC 1.17.4.2), encoded by SEEE1427_RS06930. KEGG R02020; MetaNetX MNXR104073.
- ATP + H+ + sulfate -> 5-adenylyl sulfate(2-) + Diphosphate in the cytosol. Sulfate Adenylyltransferase (EC 2.7.7.4), encoded by 926034.3.4604_10.peg or 926034.3.4605_9.peg. KEGG R00529; MetaNetX MNXR104240.
- 5-adenylyl sulfate(2-) + ATP -> ADP + H+ + Phosphoadenosine phosphosulfate in the cytosol. Adenylyl-Sulfate Kinase (EC 2.7.1.25), encoded by 926034.3.4606.peg. Rhea 24155; KEGG R00509; MetaNetX MNXR95159.
- ATP + Thymidine -> ADP + dTMP + H+ in the cytosol. Thymidine Kinase (ATP:Thymidine) (EC 2.7.1.145, 2.7.1.21), encoded by SEEE1427_RS14395. KEGG R01567; MetaNetX MNXR104885.
- ATP + UMP -> ADP + UDP in the cytosol. uridylate kinase (UMP) (EC 2.7.4.22), no gene assigned.
- L-aspartate + GTP + IMP -> N6-(1,2-Dicarboxyethyl)-AMP + GDP + 2 H+ + phosphate in the cytosol. Adenylosuccinate Synthase (EC 6.3.4.4), encoded by 926034.3.4120.peg. Rhea 15756; KEGG R01135; MetaNetX MNXR95495.
- Cytidine + ITP(3-) -> CMP + H+ + IDP(3-) in the cytosol. ITPcytidine 5-phosphotransferase (EC 2.7.4.14), encoded by SEEE1427_RS12315. MetaNetX MNXR73711.
- ATP + IDP(3-) <-> ADP + ITP(3-) in the cytosol. Nucleoside-Diphosphate Kinase (ATP:IDP) (EC 2.7.4.6), encoded by SEEE1427_RS20500. Rhea 30350; KEGG R00722; MetaNetX MNXR101941.
- ATP + GMP <-> ADP + GDP in the cytosol. Guanylate Kinase (GMP:ATP) (EC 2.7.4.8), encoded by SEEE1427_RS03590. Rhea 20783; KEGG R00332; MetaNetX MNXR100144.
- GMP + 2 H+ + NADPH -> IMP + NADP+ + Ammonium in the cytosol. GMP Reductase (EC 1.7.1.7), encoded by 926034.3.3351.peg. Rhea 17188; KEGG R01134; MetaNetX MNXR100382.
- H2O + IMP + NAD+ -> H+ + NADH + Xanthosine 5-phosphate in the cytosol. IMP Dehydrogenase (EC 1.1.1.205), encoded by 926034.3.3131_19.peg. Rhea 11711; KEGG R01130; MetaNetX MNXR100830.
- ATP + L-glutamine + H2O + Xanthosine 5-phosphate -> AMP + L-glutamate + GMP + 2 H+ + Diphosphate in the cytosol. GMP Synthase (EC 6.3.5.2), encoded by 926034.3.3132_17.peg. Rhea 11683; KEGG R01231; MetaNetX MNXR100384.
- GMP + H2O -> Guanosine + phosphate in the cytosol. 5-Nucleotidase (GMP) (EC 3.1.3.5), encoded by SEEE1427_RS07900 or SEEE1427_RS23510 or SEEE1427_RS05345 or SEEE1427_RS10155. Rhea 27717; KEGG R01227; MetaNetX MNXR100381.
- Guanosine + H2O -> Guanine + D-ribose in the cytosol. Guanosine ribohydrolase (EC 3.2.2.1), encoded by SEEE1427_RS07995. MetaNetX MNXR69180.
- ATP + Guanosine -> ADP + GMP + H+ in the cytosol. guanosine kinase (EC 2.7.1.73), encoded by SEEE1427_RS10140. MetaNetX MNXR2817.
- H2O + Xanthosine 5-phosphate -> phosphate + xanthosine in the cytosol. 5-Nucleotidase (XMP) (EC 3.1.3.5), encoded by SEEE1427_RS07900 or SEEE1427_RS05345 or SEEE1427_RS23510 or SEEE1427_RS10155. Rhea 28533; KEGG R02719; MetaNetX MNXR102029.
- H2O + xanthosine -> D-ribose + Xanthine in the cytosol. Xanthosine hydrolase (EC 3.2.2.8), encoded by SEEE1427_RS07995. MetaNetX MNXR70077.